Purine catabolism in Streptococcus agalactiae FSL S3 654
Subsystem of AGORA2 Streptococcus agalactiae FSL S3 654, a genome-scale metabolic model of Streptococcus agalactiae FSL S3 654, version 2.01. It holds 14 reactions and 15 genes.

reaction | equation | compartment | EC | gene rule | PMID
5AIZCDC: 5aizc decarboxylase | 5-amino-1-(5-phospho-D-ribosyl)imidazole-4-carboxylate + H+ => 5-amino-1-(5-phospho-D-ribosyl)imidazole + CO2 | cytosol | 4.1.1.21 | (SAG0009_RS0109775 and SAG0009_RS0109770) or SAG0009_RS0109775 or SAG0009_RS0109770 | -
5HISAH: 5-Hydroxyisourate amidohydrolase | 5-Hydroxyisourate + H2O <=> 5-Hydroxy-2-oxo-4-ureido-2,5-dihydro-1H-imidazole-5-carboxylate + H+ | cytosol | - | SAG0009_RS0101050 or WP_000275479.1 | -
ADA: Adenosine Deaminase | Adenosine + H2O + H+ => Inosine + Ammonium | cytosol | 3.5.4.4 | SAG0009_RS0101165 or WP_000189636.1 | -
PUNP5: Purine-Nucleoside Phosphorylase (Inosine) | Inosine + phosphate <=> Hypoxanthine + alpha-D-Ribose 1-phosphate | cytosol | 2.4.2.1, 2.4.2.15 | (SAG0009_RS0110575 or SAG0009_RS0110585) or (WP_000173385.1 or deoD) | -
PUNP6: Purine-Nucleoside Phosphorylase (Deoxyinosine) | Deoxyinosine + phosphate <=> 2-Deoxy-D-ribose 1-phosphate + Hypoxanthine | cytosol | 2.4.2.1, 2.4.2.4 | (SAG0009_RS0110575 or SAG0009_RS0110585) or (deoD or WP_000173385.1) | -
PUNP2: Purine-Nucleoside Phosphorylase (Deoxyadenosine) | 2-deoxyadenosine + phosphate <=> 2-Deoxy-D-ribose 1-phosphate + Adenine | cytosol | 2.4.2.1 | (SAG0009_RS0110575 or SAG0009_RS0110585) or (WP_000173385.1 or deoD) | -
PUNP4: Purine-Nucleoside Phosphorylase (Deoxyguanosine) | Deoxyguanosine + phosphate <=> 2-Deoxy-D-ribose 1-phosphate + Guanine | cytosol | 2.4.2.1, 2.4.2.4 | (SAG0009_RS0110585 or SAG0009_RS0110575) or (deoD or WP_000173385.1) | -
GUAD: Guanine Deaminase | Guanine + H2O + H+ => Ammonium + Xanthine | cytosol | 3.5.4.3 | WP_000189636.1 or SAG0009_RS0101165 | -
XNTHNH: Xanthine hydrolysis | H2O + Xanthine <=> 5-Ureido-4-imidazole carboxylate + H+ | cytosol | - | SAG0009_RS0105305 | -
XPPT: xanthine phosphoribosyltransferase | 5-Phospho-alpha-D-ribose 1-diphosphate + Xanthine => Diphosphate + Xanthosine 5-phosphate | cytosol | 2.4.2.22, 2.4.2.8 | SAG0009_RS0105565 or (QOR44_RS05425 or SAG0009_RS0101990) | -
PUNP3: Purine-Nucleoside Phosphorylase (Guanosine) | Guanosine + phosphate <=> Guanine + alpha-D-Ribose 1-phosphate | cytosol | 2.4.2.1, 2.4.2.15 | (SAG0009_RS0110585 or SAG0009_RS0110575) or (WP_000173385.1 or deoD) | -
PNSDOPRT: Purine nucleoside:orthophosphate ribosyltransferase | Nebularine + phosphate <=> Purine + alpha-D-Ribose 1-phosphate | cytosol | - | WP_000173385.1 or deoD | -
FGLYH: N-Formiminoglycine hydroxylase | N-Formimidoylglycine <=> 4-Imidazolone + H2O + H+ | cytosol | - | SAG0009_RS0105305 | -
NTD11: 5-Nucleotidase (IMP) | H2O + IMP => Inosine + phosphate | cytosol | 3.1.3.5, 3.1.3.99 | SAG0009_RS0108610 | -

Genes: SAG0009_RS0109775, SAG0009_RS0109770, SAG0009_RS0101050, WP_000275479.1, SAG0009_RS0101165, WP_000189636.1, SAG0009_RS0105305, SAG0009_RS0108610, WP_000173385.1, deoD, SAG0009_RS0110575, SAG0009_RS0110585, SAG0009_RS0105565, QOR44_RS05425, SAG0009_RS0101990